Cyanoamino acid metabolism - Pseudoalteromonas translucida TAC125
KEGG pathway pha00460
Organism: Pseudoalteromonas translucida TAC125 (Prokaryotes > Bacteria > other Gammaproteobacteria > Pseudoalteromonas)
Genes are placed on KEGG's reference pathway by orthology. The organism may not use every step.
Class: Metabolism > Metabolism of other amino acids

## Reactions
L-Aspartate => L-Asparagine. ATP + L-Aspartate + Ammonia <=> AMP + Diphosphate + L-Asparagine (R00483, EC 6.3.1.1). Catalysed by aspartate--ammonia ligase: asnA (PSHAa2796).
L-Asparagine => L-Aspartate. L-Asparagine + H2O <=> L-Aspartate + Ammonia (R00485, EC 3.5.1.1). Catalysed by L-asparaginase: ansA (PSHAa1408); L-asparaginase / beta-aspartyl-peptidase: iaaA (PSHAa1143).
3-Cyano-L-alanine => gamma-Glutamyl-beta-cyanoalanine. 3-Cyano-L-alanine + L-Glutamate <=> gamma-Glutamyl-beta-cyanoalanine + H2O (R03970, EC 2.3.2.2). Catalysed by gamma-glutamyltranspeptidase / glutathione hydrolase: PSHAa1566.
3-Aminopropiononitrile => gamma-Glutamyl-beta-aminopropiononitrile. 3-Aminopropiononitrile + L-Glutamate <=> gamma-Glutamyl-beta-aminopropiononitrile + H2O (R03971, EC 2.3.2.2). Catalysed by gamma-glutamyltranspeptidase / glutathione hydrolase: PSHAa1566.
Glycine <=> L-Serine. 5,10-Methylenetetrahydrofolate + Glycine + H2O <=> Tetrahydrofolate + L-Serine (R00945, EC 2.1.2.1). Catalysed by glycine hydroxymethyltransferase: glyA (PSHAa2376).
